BC01_69 (blhansen/GEM_method_review): Fructose and mannose metabolism
Organism: an organism or community that the file does not name
9 reactions and 11 genes.
The model file names no subsystems; reactions are grouped by the subsystem or pathway that their identifiers have in BiGG, VMH, KEGG or MetaCyc, so a group may be only a fragment of its pathway.

1. D-Fructose 1-phosphate D-glyceraldehyde-3-phosphate-lyase (FBA2), EC 4.1.2.13
   keto-D-fructose 1-phosphate <=> glycerone phosphate(2-) + D-glyceraldehyde  (cytoplasm)
   Genes: HGNC:414 or HGNC:417 or HGNC:418

2. triokinase (TRIOK), EC 2.7.1.28
   ATP(4-) + D-glyceraldehyde => ADP(3-) + glyceraldehyde 3-phosphate(2-) + H+  (cytoplasm)

3. GDP-L-fucose synthase (GFUCS), EC 1.1.1.271
   GDP-4-dehydro-6-deoxy-alpha-D-mannose(2-) + H+ + NADPH(4-) => GDP-L-fucose(2-) + NADP(3-)  (cytoplasm)
   Genes: HGNC:12390

4. aldose reductase (SBTR), EC 1.1.1.19, 1.1.1.2, 1.1.1.21
   D-glucopyranose + H+ + NADPH(4-) => NADP(3-) + sorbitol  (cytoplasm)
   Genes: HGNC:380 or HGNC:381 or HGNC:389

5. sorbitol dehydrogenase (SBTD_D2), EC 1.1.1.14, 1.1.1.15
   NAD(1-) + sorbitol => D-fructose + H+ + NADH(2-)  (cytoplasm)
   Genes: HGNC:11184

6. Glycolysis / Glyconeogenesis EC:2.7.1.1 (r0357)
   D-fructose + ITP(3-) => D-fructose 6-phosphate(2-) + H+ + IDP(3-)  (cytoplasm)
   Genes: HGNC:4922 or HGNC:4923 or HGNC:4925

7. UTP:D-fructose-6-phosphate 1-phosphotransferase EC:2.7.1.11 (r0191)
   D-fructose 6-phosphate(2-) + UTP(4-) => keto-D-fructose 1,6-bisphosphate + H+ + UDP(3-)  (cytoplasm)

8. Glycolysis / Glyconeogenesis EC:2.7.1.1 (r0358)
   dATP(4-) + D-fructose => dADP(3-) + D-fructose 6-phosphate(2-) + H+  (cytoplasm)
   Genes: HGNC:4922 or HGNC:4923 or HGNC:4925

9. Glycolysis / Glyconeogenesis EC:2.7.1.1 (r0360)
   ITP(3-) + D-mannose => H+ + IDP(3-) + D-mannose 6-phosphate  (cytoplasm)
   Genes: HGNC:4922 or HGNC:4923 or HGNC:4925

Genes: HGNC:414, HGNC:417, HGNC:418, HGNC:12390, HGNC:11184, HGNC:380, HGNC:381, HGNC:389, HGNC:4922, HGNC:4923, HGNC:4925